Pathway: Metabolic pathways - Borrelia hermsii DAH (part 1 of 2)
KEGG pathway bhr01100
Organism: Borrelia hermsii DAH (Prokaryotes > Bacteria > Spirochaetota > Borrelia)
Derived from the reference map by orthology, which does not show that the pathway is active here.
Class: Pathway map

Glycolysis, core module involving three-carbon compounds (module M00002, complete in this genome)
1) Glycerone phosphate <=> D-Glyceraldehyde 3-phosphate. D-Glyceraldehyde 3-phosphate <=> Glycerone phosphate (R01015, EC 5.3.1.1). Catalysed by triosephosphate isomerase (TIM): BH0055.
2) D-Glyceraldehyde 3-phosphate <=> 3-Phospho-D-glyceroyl phosphate. D-Glyceraldehyde 3-phosphate + Orthophosphate + NAD+ <=> 3-Phospho-D-glyceroyl phosphate + NADH + H+ (R01061, EC 1.2.1.12). Catalysed by glyceraldehyde 3-phosphate dehydrogenase (phosphorylating): BH0057.
3) 3-Phospho-D-glyceroyl phosphate <=> 3-Phospho-D-glycerate. ATP + 3-Phospho-D-glycerate <=> ADP + 3-Phospho-D-glyceroyl phosphate (R01512, EC 2.7.2.3). Catalysed by phosphoglycerate kinase: BH0056.
4) 3-Phospho-D-glycerate <=> 2-Phospho-D-glycerate. 2-Phospho-D-glycerate <=> 3-Phospho-D-glycerate (R01518, EC 5.4.2.11). Catalysed by 2,3-bisphosphoglycerate-dependent phosphoglycerate mutase: BH0658.
5) 2-Phospho-D-glycerate <=> Phosphoenolpyruvate. 2-Phospho-D-glycerate <=> Phosphoenolpyruvate + H2O (R00658, EC 4.2.1.11). Catalysed by enolase 1/2/3: BH0337.
6) Phosphoenolpyruvate <=> Pyruvate. ATP + Pyruvate <=> ADP + Phosphoenolpyruvate (R00200, EC 2.7.1.40). Catalysed by pyruvate kinase: BH0348.

Pyrimidine ribonucleotide biosynthesis, UMP => UDP/UTP,CDP/CTP (module M00052, complete in this genome)
1) UMP <=> UDP. ATP + UMP <=> ADP + UDP (R00158, EC 2.7.4.22). Catalysed by uridylate kinase: BH0571.
2) UDP <=> UTP. ATP + UDP <=> ADP + UTP (R00156, EC 2.7.4.6). Catalysed by nucleoside-diphosphate kinase: BH0463.
3) UTP <=> CTP. ATP + UTP + Ammonia <=> ADP + Orthophosphate + CTP (R00571, EC 6.3.4.2). Catalysed by CTP synthase: BH0575. Alternatively: ATP + UTP + L-Glutamine + H2O <=> ADP + Orthophosphate + CTP + L-Glutamate (R00573, EC 6.3.4.2). Catalysed by CTP synthase: BH0575.
4) CTP <=> CDP. ATP + CDP <=> ADP + CTP (R00570, EC 2.7.4.6). Catalysed by nucleoside-diphosphate kinase: BH0463.

Pentose phosphate pathway, oxidative phase, glucose-6P => ribulose-5P (module M00006, complete in this genome)
1) beta-D-Glucose 6-phosphate <=> D-Glucono-1,5-lactone 6-phosphate. beta-D-Glucose 6-phosphate + NADP+ <=> D-Glucono-1,5-lactone 6-phosphate + NADPH + H+ (R02736, EC 1.1.1.363, 1.1.1.49). Catalysed by glucose-6-phosphate 1-dehydrogenase: BH0636. Alternatively: beta-D-Glucose 6-phosphate + NAD+ <=> D-Glucono-1,5-lactone 6-phosphate + NADH + H+ (R10907, EC 1.1.1.363). Catalysed by glucose-6-phosphate 1-dehydrogenase: BH0636.
2) D-Glucono-1,5-lactone 6-phosphate <=> 6-Phospho-D-gluconate. D-Glucono-1,5-lactone 6-phosphate + H2O <=> 6-Phospho-D-gluconate (R02035, EC 3.1.1.31). Catalysed by 6-phosphogluconolactonase: BH0222.
3) 6-Phospho-D-gluconate <=> D-Ribulose 5-phosphate. 6-Phospho-D-gluconate + NADP+ <=> D-Ribulose 5-phosphate + CO2 + NADPH + H+ (R01528, EC 1.1.1.44). Catalysed by 6-phosphogluconate dehydrogenase: BH0561. Alternatively: 6-Phospho-D-gluconate + NAD+ <=> D-Ribulose 5-phosphate + CO2 + NADH + H+ (R10221, EC 1.1.1.343). Catalysed by 6-phosphogluconate dehydrogenase: BH0561.

Coenzyme A biosynthesis, pantothenate => CoA (module M00120, complete in this genome)
1) Pantothenate <=> D-4'-Phosphopantothenate. ATP + Pantothenate <=> ADP + D-4'-Phosphopantothenate (R03018, EC 2.7.1.33). Catalysed by type III pantothenate kinase: BH0527.
2) D-4'-Phosphopantothenate <=> (R)-4'-Phosphopantothenoyl-L-cysteine. CTP + D-4'-Phosphopantothenate + L-Cysteine <=> CMP + Diphosphate + (R)-4'-Phosphopantothenoyl-L-cysteine (R04231, EC 6.3.2.5). Catalysed by phosphopantothenoylcysteine decarboxylase / phosphopantothenate---cysteine ligase: BH0812.
3) (R)-4'-Phosphopantothenoyl-L-cysteine <=> Pantetheine 4'-phosphate. (R)-4'-Phosphopantothenoyl-L-cysteine <=> Pantetheine 4'-phosphate + CO2 (R03269, EC 4.1.1.36). Catalysed by phosphopantothenoylcysteine decarboxylase / phosphopantothenate---cysteine ligase: BH0812.
4) Pantetheine 4'-phosphate <=> Dephospho-CoA. ATP + Pantetheine 4'-phosphate <=> Diphosphate + Dephospho-CoA (R03035, EC 2.7.7.3). Catalysed by pantetheine-phosphate adenylyltransferase: BH0702.
5) Dephospho-CoA <=> CoA. ATP + Dephospho-CoA <=> ADP + CoA (R00130, EC 2.7.1.24). Catalysed by dephospho-CoA kinase: BH0547.

Adenine ribonucleotide biosynthesis, IMP => ADP,ATP (module M00049, complete in this genome)
1) IMP <=> N6-(1,2-Dicarboxyethyl)-AMP. GTP + IMP + L-Aspartate <=> GDP + Orthophosphate + N6-(1,2-Dicarboxyethyl)-AMP (R01135, EC 6.3.4.4). Catalysed by adenylosuccinate synthase: BH0421B.
2) N6-(1,2-Dicarboxyethyl)-AMP <=> AMP. N6-(1,2-Dicarboxyethyl)-AMP <=> Fumarate + AMP (R01083, EC 4.3.2.2). Catalysed by adenylosuccinate lyase: BH0421C.
3) AMP <=> ADP. ATP + AMP <=> 2 ADP (R00127, EC 2.7.4.3). Catalysed by adenylate kinase: BH0417.
4) ADP <=> ATP. ATP + NDP <=> ADP + Nucleoside triphosphate (R00331, EC 2.7.4.6). Catalysed by nucleoside-diphosphate kinase: BH0463.

Phosphate acetyltransferase-acetate kinase pathway, acetyl-CoA => acetate (module M00579, complete in this genome)
1) Acetyl-CoA <=> Acetyl phosphate. Acetyl-CoA + Orthophosphate <=> CoA + Acetyl phosphate (R00230, EC 2.3.1.8). Catalysed by phosphate acetyltransferase: BH0589.
2) Acetyl phosphate <=> Acetate. ATP + Acetate <=> ADP + Acetyl phosphate (R00315, EC 2.7.2.1). Catalysed by acetate kinase: BH0622.

Glycolysis (Embden-Meyerhof pathway), glucose => pyruvate (module M00001, partly present)
1) alpha-D-Glucose <=> alpha-D-Glucose 6-phosphate. Reaction R01786 or R02189 or R09085. No gene is listed for this step.
2) alpha-D-Glucose 6-phosphate <=> D-Fructose 6-phosphate (R13199, EC 5.3.1.9). Catalysed by glucose-6-phosphate isomerase: BH0730.
3) D-Fructose 6-phosphate <=> D-Fructose 1,6-bisphosphate. ATP + D-Fructose 6-phosphate <=> ADP + D-Fructose 1,6-bisphosphate (R00756, EC 2.7.1.11). Catalysed by 6-phosphofructokinase 1: BH0727.
4) D-Fructose 1,6-bisphosphate <=> Glycerone phosphate + D-Glyceraldehyde 3-phosphate (R01068, EC 4.1.2.13). Catalysed by fructose-bisphosphate aldolase, class II: BH0445.
5) Glycerone phosphate <=> D-Glyceraldehyde 3-phosphate. Reaction R01015 (BH0055), as in step 1 of module M00002.
6) D-Glyceraldehyde 3-phosphate <=> 3-Phospho-D-glyceroyl phosphate. Reaction R01061 (BH0057), as in step 2 of module M00002.
7) 3-Phospho-D-glyceroyl phosphate <=> 3-Phospho-D-glycerate. Reaction R01512 (BH0056), as in step 3 of module M00002.
8) 3-Phospho-D-glycerate <=> 2-Phospho-D-glycerate. Reaction R01518 (BH0658), as in step 4 of module M00002.
9) 2-Phospho-D-glycerate <=> Phosphoenolpyruvate. Reaction R00658 (BH0337), as in step 5 of module M00002.
10) Phosphoenolpyruvate <=> Pyruvate. Reaction R00200 (BH0348), as in step 6 of module M00002.

Pentose phosphate pathway (Pentose phosphate cycle) (module M00004, partly present)
1) beta-D-Glucose 6-phosphate <=> D-Glucono-1,5-lactone 6-phosphate. Reaction R02736 (BH0636), as in step 1 of module M00006. Alternatively: Reaction R10907 (BH0636), as in step 1 of module M00006.
2) D-Glucono-1,5-lactone 6-phosphate <=> 6-Phospho-D-gluconate. Reaction R02035 (BH0222), as in step 2 of module M00006.
3) 6-Phospho-D-gluconate <=> D-Ribulose 5-phosphate. Reaction R01528 (BH0561), as in step 3 of module M00006. Alternatively: Reaction R10221 (BH0561), as in step 3 of module M00006.
4) D-Ribulose 5-phosphate <=> D-Xylulose 5-phosphate. Reaction R01529. No gene is listed for this step.
5) From the product of step 3: D-Ribulose 5-phosphate <=> D-Ribose 5-phosphate. D-Ribose 5-phosphate <=> D-Ribulose 5-phosphate (R01056, EC 5.3.1.6). Catalysed by ribose 5-phosphate isomerase A: BH0657.
6) D-Ribose 5-phosphate + D-Xylulose 5-phosphate <=> Sedoheptulose 7-phosphate + D-Glyceraldehyde 3-phosphate. Reaction R01641. No gene is listed for this step.
7) Sedoheptulose 7-phosphate + D-Glyceraldehyde 3-phosphate <=> D-Erythrose 4-phosphate + D-Fructose 6-phosphate. Reaction R08575. No gene is listed for this step.
8) D-Erythrose 4-phosphate + D-Xylulose 5-phosphate <=> D-Fructose 6-phosphate + D-Glyceraldehyde 3-phosphate. Reaction R01067. No gene is listed for this step.
9) D-Fructose 6-phosphate <=> alpha-D-Glucose 6-phosphate. Reaction R13199 (BH0730), as in step 2 of module M00001.
10) alpha-D-Glucose 6-phosphate <=> beta-D-Glucose 6-phosphate (R02739, EC 5.3.1.9). Catalysed by glucose-6-phosphate isomerase: BH0730.

C5 isoprenoid biosynthesis, mevalonate pathway (module M00095, partly present)
1) Acetyl-CoA <=> Acetoacetyl-CoA. 2 Acetyl-CoA <=> CoA + Acetoacetyl-CoA (R00238, EC 2.3.1.9). Catalysed by acetyl-CoA C-acetyltransferase: BH0109.
2) Acetoacetyl-CoA + Acetyl-CoA <=> (S)-3-Hydroxy-3-methylglutaryl-CoA. (S)-3-Hydroxy-3-methylglutaryl-CoA + CoA <=> Acetyl-CoA + H2O + Acetoacetyl-CoA (R01978, EC 2.3.3.10). Catalysed by hydroxymethylglutaryl-CoA synthase: BH0683.
3) (S)-3-Hydroxy-3-methylglutaryl-CoA <=> (R)-Mevalonate. Reaction R02082. No gene is listed for this step.
4) (R)-Mevalonate <=> (R)-5-Phosphomevalonate. ATP + (R)-Mevalonate <=> ADP + (R)-5-Phosphomevalonate (R02245, EC 2.7.1.36). Catalysed by mevalonate kinase: BH0688.
5) (R)-5-Phosphomevalonate <=> (R)-5-Diphosphomevalonate. ATP + (R)-5-Phosphomevalonate <=> ADP + (R)-5-Diphosphomevalonate (R03245, EC 2.7.4.2). Catalysed by phosphomevalonate kinase: BH0687.
6) (R)-5-Diphosphomevalonate <=> Isopentenyl diphosphate. ATP + (R)-5-Diphosphomevalonate <=> ADP + Orthophosphate + Isopentenyl diphosphate + CO2 (R01121, EC 4.1.1.33). Catalysed by diphosphomevalonate decarboxylase: BH0686.
7) Isopentenyl diphosphate <=> Dimethylallyl diphosphate (R01123, EC 5.3.3.2). Catalysed by isopentenyl-diphosphate Delta-isomerase: BH0684.

Deoxyribonucleotide biosynthesis, ADP/GDP/CDP/UDP => dATP/dGTP/dCTP/dUTP (module M00053, partly present)
1) ADP <=> dADP. Reaction R02017. No gene is listed for this step.
2) dADP <=> dATP. ATP + dADP <=> ADP + dATP (R01137, EC 2.7.4.6). Catalysed by nucleoside-diphosphate kinase: BH0463.
3) New starting compound: GDP <=> dGDP. Reaction R02019. No gene is listed for this step.
4) dGDP <=> dGTP. ATP + dGDP <=> ADP + dGTP (R01857, EC 2.7.4.6). Catalysed by nucleoside-diphosphate kinase: BH0463.
5) New starting compound: CDP <=> dCDP. Reaction R02024. No gene is listed for this step.
6) dCDP <=> dCTP. ATP + dCDP <=> ADP + dCTP (R02326, EC 2.7.4.6). Catalysed by nucleoside-diphosphate kinase: BH0463.
7) New starting compound: UDP <=> dUDP. Reaction R02018. No gene is listed for this step.
8) dUDP <=> dUTP. ATP + dUDP <=> ADP + dUTP (R02331, EC 2.7.4.6). Catalysed by nucleoside-diphosphate kinase: BH0463.

C1-unit interconversion, prokaryotes (module M00140, partly present)
1) Tetrahydrofolate <=> 5,10-Methylenetetrahydrofolate. 5,10-Methylenetetrahydrofolate + Glycine + H2O <=> Tetrahydrofolate + L-Serine (R00945, EC 2.1.2.1). Catalysed by glycine hydroxymethyltransferase: BH0601.
2) 5,10-Methylenetetrahydrofolate <=> 5,10-Methenyltetrahydrofolate. 5,10-Methylenetetrahydrofolate + NADP+ <=> 5,10-Methenyltetrahydrofolate + NADPH (R01220, EC 1.5.1.5). Catalysed by methylenetetrahydrofolate dehydrogenase (NADP+) / methenyltetrahydrofolate cyclohydrolase: BH0026.
3) 5,10-Methenyltetrahydrofolate <=> 10-Formyltetrahydrofolate. 5,10-Methenyltetrahydrofolate + H2O <=> 10-Formyltetrahydrofolate + H+ (R01655, EC 3.5.4.9). Catalysed by methylenetetrahydrofolate dehydrogenase (NADP+) / methenyltetrahydrofolate cyclohydrolase: BH0026.
4) 10-Formyltetrahydrofolate <=> Tetrahydrofolate. Reaction R00943. No gene is listed for this step.

Cysteine biosynthesis, methionine => cysteine (module M00609, partly present)
1) L-Methionine <=> S-Adenosyl-L-methionine. Orthophosphate + Diphosphate + S-Adenosyl-L-methionine <=> ATP + L-Methionine + H2O (R00177, EC 2.5.1.6). Catalysed by S-adenosylmethionine synthetase: BH0376.
2) S-Adenosyl-L-methionine <=> S-Adenosyl-L-homocysteine. Reaction R10404. No gene is listed for this step.
3) S-Adenosyl-L-homocysteine <=> S-Ribosyl-L-homocysteine. S-Adenosyl-L-homocysteine + H2O <=> S-Ribosyl-L-homocysteine + Adenine (R00194, EC 3.2.2.9). Catalysed by adenosylhomocysteine nucleosidase: BH0375.
4) S-Ribosyl-L-homocysteine <=> L-Homocysteine. S-Ribosyl-L-homocysteine <=> (S)-4,5-Dihydroxypentane-2,3-dione + L-Homocysteine (R01291, EC 4.4.1.21). Catalysed by S-ribosylhomocysteine lyase: BH0377.
5) L-Homocysteine <=> L-Cystathionine. Reaction R10305. No gene is listed for this step.
6) L-Cystathionine <=> L-Cysteine. Reaction R01001. No gene is listed for this step.

UDP-Glc biosynthesis, Glc => UDP-Glc (module M00549, partly present)
1) alpha-D-Glucose <=> alpha-D-Glucose 6-phosphate. Reaction R01786 or R02189. No gene is listed for this step.
2) alpha-D-Glucose 6-phosphate <=> D-Glucose 1-phosphate. D-Glucose 1-phosphate <=> alpha-D-Glucose 6-phosphate (R00959, EC 5.4.2.2). Catalysed by phosphoglucomutase: BH0004.
3) D-Glucose 1-phosphate <=> UDP-glucose. UTP + D-Glucose 1-phosphate <=> Diphosphate + UDP-glucose (R00289, EC 2.7.7.9). Catalysed by UTP--glucose-1-phosphate uridylyltransferase: BH0003, BH0207.

GDP-Man biosynthesis, Fru-6P => GDP-Man (module M01000, partly present)
1) D-Fructose 6-phosphate <=> D-Mannose 6-phosphate. D-Mannose 6-phosphate <=> D-Fructose 6-phosphate (R00772, EC 5.3.1.8). Catalysed by mannose-6-phosphate isomerase: BH0407.
2) D-Mannose 6-phosphate <=> D-Mannose 1-phosphate (R01818, EC 5.4.2.8). Catalysed by phosphomannomutase: BH0835.
3) D-Mannose 1-phosphate <=> GDP-mannose. Reaction R00885. No gene is listed for this step.

Further reactions
  3-Oxohexanoyl-CoA <=> Butanoyl-CoA + Acetyl-CoA. Acetyl-CoA + Butanoyl-CoA <=> CoA + 3-Oxohexanoyl-CoA (R01177, EC 2.3.1.9). Catalysed by acetyl-CoA C-acetyltransferase: BH0109.
  D-Erythrose 4-phosphate + Glycerone phosphate <=> Sedoheptulose 1,7-bisphosphate. Sedoheptulose 1,7-bisphosphate <=> Glycerone phosphate + D-Erythrose 4-phosphate (R01829, EC 4.1.2.13). Catalysed by fructose-bisphosphate aldolase, class II: BH0445.
  5'-Methylthioadenosine <=> 5-Methylthio-D-ribose. 5'-Methylthioadenosine + H2O <=> Adenine + 5-Methylthio-D-ribose (R01401, EC 3.2.2.9). Catalysed by adenosylhomocysteine nucleosidase: BH0375.
  5'-Methylthioadenosine <=> S-Methyl-5-thio-D-ribose 1-phosphate. 5'-Methylthioadenosine + Orthophosphate <=> Adenine + S-Methyl-5-thio-D-ribose 1-phosphate (R01402, EC 2.4.2.28). Catalysed by purine-nucleoside/S-methyl-5'-thioadenosine phosphorylase / adenosine deaminase: BH0467.
  1-(5'-Phosphoribosyl)-5-amino-4-(N-succinocarboxamide)-imidazole <=> 1-(5'-Phosphoribosyl)-5-amino-4-imidazolecarboxamide. 1-(5'-Phosphoribosyl)-5-amino-4-(N-succinocarboxamide)-imidazole <=> Fumarate + 1-(5'-Phosphoribosyl)-5-amino-4-imidazolecarboxamide (R04559, EC 4.3.2.2). Catalysed by adenylosuccinate lyase: BH0421C.
  L-Glutamate <=> L-Glutamyl-tRNA(Glu). tRNA(Glu) + L-Glutamate + ATP <=> L-Glutamyl-tRNA(Glu) + Diphosphate + AMP (R05578, EC 6.1.1.17). Catalysed by glutamyl-tRNA synthetase: BH0372.
  2-Phosphoglycolate <=> Glycolate. 2-Phosphoglycolate + H2O <=> Glycolate + Orthophosphate (R01334, EC 3.1.3.18). Catalysed by phosphoglycolate phosphatase: BH0676.
  Guanosine <=> alpha-D-Ribose 1-phosphate. Guanosine + Orthophosphate <=> Guanine + alpha-D-Ribose 1-phosphate (R02147, EC 2.4.2.1). Catalysed by purine-nucleoside/S-methyl-5'-thioadenosine phosphorylase / adenosine deaminase: BH0467.
  N-Succinyl-LL-2,6-diaminoheptanedioate <=> LL-2,6-Diaminoheptanedioate. N-Succinyl-LL-2,6-diaminoheptanedioate + H2O <=> Succinate + LL-2,6-Diaminoheptanedioate (R02734, EC 3.5.1.18). Catalysed by succinyl-diaminopimelate desuccinylase: BH0570A.
  Nicotinate D-ribonucleotide <=> Deamino-NAD+. ATP + Nicotinate D-ribonucleotide <=> Diphosphate + Deamino-NAD+ (R03005, EC 2.7.7.18). Catalysed by nicotinate-nucleotide adenylyltransferase: BH0782.
  Deamino-NAD+ <=> NAD+. ATP + Deamino-NAD+ + L-Glutamine + H2O <=> AMP + Diphosphate + NAD+ + L-Glutamate (R00257, EC 6.3.5.1). Catalysed by NAD+ synthase (glutamine-hydrolysing): BH0522.
  Anthraniloyl-CoA <=> 2-Methylquinolin-4-ol. Anthraniloyl-CoA + 2 Malonyl-CoA <=> 2-Methylquinolin-4-ol + 3 CO2 + 3 CoA (R12049, EC 2.3.1.-). Catalysed by acyl carrier protein: BH0704.
  Adenosine <=> Inosine. Adenosine + H2O <=> Inosine + Ammonia (R01560, EC 3.5.4.4). Catalysed by purine-nucleoside/S-methyl-5'-thioadenosine phosphorylase / adenosine deaminase: BH0467.
  Inosine <=> Hypoxanthine. Inosine + Orthophosphate <=> Hypoxanthine + alpha-D-Ribose 1-phosphate (R01863, EC 2.4.2.1). Catalysed by purine-nucleoside/S-methyl-5'-thioadenosine phosphorylase / adenosine deaminase: BH0467.
  Thiamin monophosphate <=> Thiamine. Thiamin monophosphate + H2O <=> Thiamine + Orthophosphate (R02135, EC 3.1.3.100). Catalysed by ribosome biogenesis GTPase / thiamine phosphate phosphatase: BH0099.
  dTMP <=> dTDP. ATP + dTMP <=> ADP + dTDP (R02094, EC 2.7.4.9). Catalysed by dTMP kinase: BH0793.
  dTDP <=> dTTP. ATP + dTDP <=> ADP + dTTP (R02093, EC 2.7.4.6). Catalysed by nucleoside-diphosphate kinase: BH0463.
  UDP-N-acetyl-alpha-D-glucosamine <=> UDP-N-acetyl-3-(1-carboxyvinyl)-D-glucosamine. Phosphoenolpyruvate + UDP-N-acetyl-alpha-D-glucosamine <=> UDP-N-acetyl-3-(1-carboxyvinyl)-D-glucosamine + Orthophosphate (R00660, EC 2.5.1.7). Catalysed by UDP-N-acetylglucosamine 1-carboxyvinyltransferase: BH0472.
  UDP-N-acetyl-3-(1-carboxyvinyl)-D-glucosamine <=> UDP-N-acetylmuramate. UDP-N-acetylmuramate + NAD+ <=> UDP-N-acetyl-3-(1-carboxyvinyl)-D-glucosamine + NADH + H+ (R03191, EC 1.3.1.98). Catalysed by UDP-N-acetylmuramate dehydrogenase: BH0598.
  UDP-N-acetyl-3-(1-carboxyvinyl)-D-glucosamine <=> UDP-N-acetylmuramate. UDP-N-acetylmuramate + NADP+ <=> UDP-N-acetyl-3-(1-carboxyvinyl)-D-glucosamine + NADPH + H+ (R03192, EC 1.3.1.98). Catalysed by UDP-N-acetylmuramate dehydrogenase: BH0598.
  Carbamoyl phosphate <=> L-Citrulline. Carbamoyl phosphate + L-Ornithine <=> Orthophosphate + L-Citrulline (R01398, EC 2.1.3.3). Catalysed by ornithine carbamoyltransferase: BH0842.
  GDP <=> GTP. ATP + GDP <=> ADP + GTP (R00330, EC 2.7.4.6). Catalysed by nucleoside-diphosphate kinase: BH0463.
  sn-Glycerol 3-phosphate <=> 1-Acyl-sn-glycerol 3-phosphate. sn-Glycerol 3-phosphate + Acyl-CoA <=> 1-Acyl-sn-glycerol 3-phosphate + CoA (R00851, EC 2.3.1.15). Catalysed by glycerol-3-phosphate O-acyltransferase: BH0327.
  1-Acyl-sn-glycerol 3-phosphate <=> Phosphatidate. Phosphatidate + CoA <=> 1-Acyl-sn-glycerol 3-phosphate + Acyl-CoA (R02241, EC 2.3.1.51). Catalysed by 1-acyl-sn-glycerol-3-phosphate acyltransferase: BH0037.
  Phosphatidate <=> CDP-diacylglycerol. CTP + Phosphatidate <=> Diphosphate + CDP-diacylglycerol (R01799, EC 2.7.7.41). Catalysed by phosphatidate cytidylyltransferase: BH0119.
  Starch <=> D-Glucose 1-phosphate. Starch + Orthophosphate <=> Amylose + D-Glucose 1-phosphate (R02111, EC 2.4.1.1). Catalysed by 4-alpha-glucanotransferase: BH0166.
  D-Glucose 1-phosphate <=> D-Glucose 6-phosphate (R08639, EC 5.4.2.2). Catalysed by phosphoglucomutase: BH0004.
  UDP-glucuronate <=> UDP-D-galacturonate (R01385, EC 5.1.3.6). Catalysed by UDP-glucuronate 4-epimerase: BH0444.
  Hexadecanoic acid <=> Palmitoyl-CoA. ATP + Hexadecanoic acid + CoA <=> AMP + Palmitoyl-CoA + Diphosphate (R01280, EC 6.2.1.3). Catalysed by long-chain-fatty-acid---CoA ligase: BH0137, BH0593.
  D-Ribose 5-phosphate <=> 5-Phospho-alpha-D-ribose 1-diphosphate. ATP + D-Ribose 5-phosphate <=> AMP + 5-Phospho-alpha-D-ribose 1-diphosphate (R01049, EC 2.7.6.1). Catalysed by ribose-phosphate pyrophosphokinase: BH0544.
  CoA <=> Acyl-carrier protein. CoA + Apo-[acyl-carrier protein] <=> Adenosine 3',5'-bisphosphate + Acyl-carrier protein (R01625, EC 2.7.8.7). Catalysed by holo-[acyl-carrier protein] synthase: BH0010.
  Propanoyl-CoA <=> Propanoyl phosphate. Propanoyl-CoA + Orthophosphate <=> Propanoyl phosphate + CoA (R00921, EC 2.3.1.8). Catalysed by phosphate acetyltransferase: BH0589.
  L-Glutamate <=> D-Glutamate (R00260, EC 5.1.1.3). Catalysed by glutamate racemase: BH0100.
  Pyridoxine <=> Pyridoxine phosphate. ATP + Pyridoxine <=> ADP + Pyridoxine phosphate (R01909, EC 2.7.1.35). Catalysed by pyridoxine kinase: BH0768.
  Ammonia <=> Carbamoyl phosphate. ATP + Ammonia + HCO3- <=> ADP + Carbamoyl phosphate + H2O (R00150, EC 2.7.2.2). Catalysed by carbamate kinase: BH0843A.
  alpha-D-Ribose 1,2-cyclic phosphate 5-phosphate <=> D-Ribose 1,5-bisphosphate. alpha-D-Ribose 1,2-cyclic phosphate 5-phosphate + H2O <=> D-Ribose 1,5-bisphosphate (R10205, EC 3.1.4.55). Catalysed by phosphoribosyl 1,2-cyclic phosphate phosphodiesterase: BH0533.
  Pyruvate <=> (S)-Lactate. (S)-Lactate + NAD+ <=> Pyruvate + NADH + H+ (R00703, EC 1.1.1.27). Catalysed by L-lactate dehydrogenase: BH0087.
  D-Alanine <=> D-Alanyl-D-alanine. ATP + 2 D-Alanine <=> ADP + Orthophosphate + D-Alanyl-D-alanine (R01150, EC 6.3.2.4). Catalysed by D-alanine-D-alanine ligase: BH0200.
  Phosphoenolpyruvate <=> Pyruvate. Nucleoside triphosphate + Pyruvate <=> NDP + Phosphoenolpyruvate (R02320, EC 2.7.1.40). Catalysed by pyruvate kinase: BH0348.
  D-Fructose 6-phosphate <=> D-Fructose 1,6-bisphosphate. Diphosphate + D-Fructose 6-phosphate <=> Orthophosphate + D-Fructose 1,6-bisphosphate (R00764, EC 2.7.1.90). Catalysed by diphosphate-dependent phosphofructokinase: BH0020.
  GTP <=> Guanosine 3'-diphosphate 5'-triphosphate. ATP + GTP <=> AMP + Guanosine 3'-diphosphate 5'-triphosphate (R00429, EC 2.7.6.5). Catalysed by GTP diphosphokinase / guanosine-3',5'-bis(diphosphate) 3'-diphosphatase: BH0198.
